One subsystem of Generated by homology with MetaCyc database (JunGeng/Microbiota-D3), a genome-scale metabolic model of Streptococcus parasanguinis ATCC 15912: 3 reactions and 4 genes.

1. pyruvate:pyruvate acetaldehydetransferase (decarboxylating);alpha-acetolactate synthase;(S)-2-acetolactate synthase, EC 2.2.1.6
   H+ + 2 pyruvate => (S)-2-acetolactate + CO2  (system)
   Genes: HMPREF0833_RS09590 or ilvN

2. (R)-2,3-dihydroxy-3-methylbutanoate isomeroreductase;(2R)-2,3-dihydroxy-3-methylbutanoate:NADP+ oxidoreductase (isomerizing), EC 1.1.1.86
   (S)-2-acetolactate + NADPH + H+ => (2R)-2,3-dihydroxy-3-methylbutanoate + NADP+  (system)
   Genes: ilvC

3. 2,3-dihydroxy-isovalerate dehydratase;(R)-2,3-dihydroxy-3-methylbutanoate dehydratase, EC 4.2.1.9
   (2R)-2,3-dihydroxy-3-methylbutanoate => 3-methyl-2-oxobutanoate + H2O  (system)
   Genes: ilvD

Genes: ilvD, HMPREF0833_RS09590, ilvN, ilvC

Subsystem: pyruvate fermentation to isobutanol (engineered)